Reactions with no subsystem in Komagataella phaffii GS115 (part 89 of 129)
Subsystem of modelPP_Amylase (edkerk/pcSecYeastSpecies), a genome-scale metabolic model of Komagataella phaffii GS115. It holds 18092 reactions and 849 genes.

15349. r_PAS_chr1-4_0074_peptide_translation
   3022 H2O + 1511 ATP + 1511 GTP + 25 L-Tyrosyl-tRNA(Tyr) + 43 L-Alanyl-tRNA(Ala) + 38 L-Arginyl-tRNA(Arg) + 52 L-Asparaginyl-tRNA(Asn) + 12 L-Cysteinyl-tRNA(Cys) + 28 L-Glutaminyl-tRNA(Gln) + 39 Glycyl-tRNA(Gly) + 13 L-Histidyl-tRNA(His) + 42 L-Isoleucyl-tRNA(Ile) + 77 L-Leucyl-tRNA(Leu) + 45 L-Lysine-tRNA (Lys) + 10 L-Methionyl-tRNA (Met) + 41 L-Phenylalanyl-tRNA(Phe) + 29 L-Prolyl-tRNA(Pro) + 66 L-Seryl-tRNA(Ser) + 54 L-Threonyl-tRNA(Thr) + 8 L-Tryptophanyl-tRNA(Trp) + 32 L-Valyl-tRNA(Val) + 51 L-Aspartyl-tRNA(Asp) + 50 L-Glutamyl-tRNA(Glu) -> 3022 H+ + 3022 Phosphate + 1511 ADP + 1511 GDP + 25 tRNA(Tyr) + 43 tRNA(Ala) + 38 tRNA(Arg) + 52 tRNA(Asn) + 12 tRNA(Cys) + 28 tRNA(Gln) + 39 tRNA(Gly) + 13 tRNA(His) + 42 tRNA(Ile) + 77 tRNA(Leu) + 45 tRNA(Lys) + 10 tRNA(Met) + 41 tRNA(Phe) + 29 tRNA(Pro) + 66 tRNA(Ser) + 54 tRNA(Thr) + 8 tRNA(Trp) + 32 tRNA(Val) + 51 tRNA(Asp) + 50 tRNA (Glu) + PAS_chr1-4_0074_peptide  (cytoplasm)

15350. r_PAS_chr1-4_0075_peptide_translation
   1662 H2O + 831 ATP + 831 GTP + 14 L-Tyrosyl-tRNA(Tyr) + 22 L-Alanyl-tRNA(Ala) + 15 L-Arginyl-tRNA(Arg) + 15 L-Asparaginyl-tRNA(Asn) + 5 L-Cysteinyl-tRNA(Cys) + 12 L-Glutaminyl-tRNA(Gln) + 41 Glycyl-tRNA(Gly) + 10 L-Histidyl-tRNA(His) + 23 L-Isoleucyl-tRNA(Ile) + 38 L-Leucyl-tRNA(Leu) + 27 L-Lysine-tRNA (Lys) + 10 L-Methionyl-tRNA (Met) + 23 L-Phenylalanyl-tRNA(Phe) + 27 L-Prolyl-tRNA(Pro) + 23 L-Seryl-tRNA(Ser) + 22 L-Threonyl-tRNA(Thr) + 9 L-Tryptophanyl-tRNA(Trp) + 29 L-Valyl-tRNA(Val) + 26 L-Aspartyl-tRNA(Asp) + 24 L-Glutamyl-tRNA(Glu) -> 1662 H+ + 1662 Phosphate + 831 ADP + 831 GDP + 14 tRNA(Tyr) + 22 tRNA(Ala) + 15 tRNA(Arg) + 15 tRNA(Asn) + 5 tRNA(Cys) + 12 tRNA(Gln) + 41 tRNA(Gly) + 10 tRNA(His) + 23 tRNA(Ile) + 38 tRNA(Leu) + 27 tRNA(Lys) + 10 tRNA(Met) + 23 tRNA(Phe) + 27 tRNA(Pro) + 23 tRNA(Ser) + 22 tRNA(Thr) + 9 tRNA(Trp) + 29 tRNA(Val) + 26 tRNA(Asp) + 24 tRNA (Glu) + PAS_chr1-4_0075_peptide  (cytoplasm)

15351. r_PAS_chr1-4_0080_peptide_translation
   2518 H2O + 1259 ATP + 1259 GTP + 29 L-Tyrosyl-tRNA(Tyr) + 33 L-Alanyl-tRNA(Ala) + 33 L-Arginyl-tRNA(Arg) + 32 L-Asparaginyl-tRNA(Asn) + 14 L-Cysteinyl-tRNA(Cys) + 20 L-Glutaminyl-tRNA(Gln) + 35 Glycyl-tRNA(Gly) + 19 L-Histidyl-tRNA(His) + 31 L-Isoleucyl-tRNA(Ile) + 52 L-Leucyl-tRNA(Leu) + 40 L-Lysine-tRNA (Lys) + 15 L-Methionyl-tRNA (Met) + 39 L-Phenylalanyl-tRNA(Phe) + 25 L-Prolyl-tRNA(Pro) + 36 L-Seryl-tRNA(Ser) + 37 L-Threonyl-tRNA(Thr) + 9 L-Tryptophanyl-tRNA(Trp) + 55 L-Valyl-tRNA(Val) + 37 L-Aspartyl-tRNA(Asp) + 38 L-Glutamyl-tRNA(Glu) -> 2518 H+ + 2518 Phosphate + 1259 ADP + 1259 GDP + 29 tRNA(Tyr) + 33 tRNA(Ala) + 33 tRNA(Arg) + 32 tRNA(Asn) + 14 tRNA(Cys) + 20 tRNA(Gln) + 35 tRNA(Gly) + 19 tRNA(His) + 31 tRNA(Ile) + 52 tRNA(Leu) + 40 tRNA(Lys) + 15 tRNA(Met) + 39 tRNA(Phe) + 25 tRNA(Pro) + 36 tRNA(Ser) + 37 tRNA(Thr) + 9 tRNA(Trp) + 55 tRNA(Val) + 37 tRNA(Asp) + 38 tRNA (Glu) + PAS_chr1-4_0080_peptide  (cytoplasm)

15352. r_PAS_chr1-4_0082_peptide_translation
   1998 H2O + 999 ATP + 999 GTP + 20 L-Tyrosyl-tRNA(Tyr) + 26 L-Alanyl-tRNA(Ala) + 26 L-Arginyl-tRNA(Arg) + 21 L-Asparaginyl-tRNA(Asn) + 6 L-Cysteinyl-tRNA(Cys) + 26 L-Glutaminyl-tRNA(Gln) + 39 Glycyl-tRNA(Gly) + 12 L-Histidyl-tRNA(His) + 31 L-Isoleucyl-tRNA(Ile) + 32 L-Leucyl-tRNA(Leu) + 39 L-Lysine-tRNA (Lys) + 4 L-Methionyl-tRNA (Met) + 24 L-Phenylalanyl-tRNA(Phe) + 10 L-Prolyl-tRNA(Pro) + 43 L-Seryl-tRNA(Ser) + 13 L-Threonyl-tRNA(Thr) + 16 L-Tryptophanyl-tRNA(Trp) + 36 L-Valyl-tRNA(Val) + 44 L-Aspartyl-tRNA(Asp) + 31 L-Glutamyl-tRNA(Glu) -> 1998 H+ + 1998 Phosphate + 999 ADP + 999 GDP + 20 tRNA(Tyr) + 26 tRNA(Ala) + 26 tRNA(Arg) + 21 tRNA(Asn) + 6 tRNA(Cys) + 26 tRNA(Gln) + 39 tRNA(Gly) + 12 tRNA(His) + 31 tRNA(Ile) + 32 tRNA(Leu) + 39 tRNA(Lys) + 4 tRNA(Met) + 24 tRNA(Phe) + 10 tRNA(Pro) + 43 tRNA(Ser) + 13 tRNA(Thr) + 16 tRNA(Trp) + 36 tRNA(Val) + 44 tRNA(Asp) + 31 tRNA (Glu) + PAS_chr1-4_0082_peptide  (cytoplasm)

15353. r_PAS_chr1-4_0083_peptide_translation
   1854 H2O + 927 ATP + 927 GTP + 19 L-Tyrosyl-tRNA(Tyr) + 28 L-Alanyl-tRNA(Ala) + 23 L-Arginyl-tRNA(Arg) + 23 L-Asparaginyl-tRNA(Asn) + 6 L-Cysteinyl-tRNA(Cys) + 19 L-Glutaminyl-tRNA(Gln) + 32 Glycyl-tRNA(Gly) + 11 L-Histidyl-tRNA(His) + 30 L-Isoleucyl-tRNA(Ile) + 51 L-Leucyl-tRNA(Leu) + 28 L-Lysine-tRNA (Lys) + 14 L-Methionyl-tRNA (Met) + 12 L-Phenylalanyl-tRNA(Phe) + 20 L-Prolyl-tRNA(Pro) + 35 L-Seryl-tRNA(Ser) + 19 L-Threonyl-tRNA(Thr) + 8 L-Tryptophanyl-tRNA(Trp) + 26 L-Valyl-tRNA(Val) + 29 L-Aspartyl-tRNA(Asp) + 30 L-Glutamyl-tRNA(Glu) -> 1854 H+ + 1854 Phosphate + 927 ADP + 927 GDP + 19 tRNA(Tyr) + 28 tRNA(Ala) + 23 tRNA(Arg) + 23 tRNA(Asn) + 6 tRNA(Cys) + 19 tRNA(Gln) + 32 tRNA(Gly) + 11 tRNA(His) + 30 tRNA(Ile) + 51 tRNA(Leu) + 28 tRNA(Lys) + 14 tRNA(Met) + 12 tRNA(Phe) + 20 tRNA(Pro) + 35 tRNA(Ser) + 19 tRNA(Thr) + 8 tRNA(Trp) + 26 tRNA(Val) + 29 tRNA(Asp) + 30 tRNA (Glu) + PAS_chr1-4_0083_peptide  (cytoplasm)

15354. r_PAS_chr1-4_0090_peptide_translation
   2502 H2O + 1251 ATP + 1251 GTP + 32 L-Tyrosyl-tRNA(Tyr) + 47 L-Alanyl-tRNA(Ala) + 21 L-Arginyl-tRNA(Arg) + 26 L-Asparaginyl-tRNA(Asn) + 12 L-Cysteinyl-tRNA(Cys) + 11 L-Glutaminyl-tRNA(Gln) + 40 Glycyl-tRNA(Gly) + 4 L-Histidyl-tRNA(His) + 45 L-Isoleucyl-tRNA(Ile) + 71 L-Leucyl-tRNA(Leu) + 27 L-Lysine-tRNA (Lys) + 23 L-Methionyl-tRNA (Met) + 36 L-Phenylalanyl-tRNA(Phe) + 42 L-Prolyl-tRNA(Pro) + 48 L-Seryl-tRNA(Ser) + 32 L-Threonyl-tRNA(Thr) + 10 L-Tryptophanyl-tRNA(Trp) + 40 L-Valyl-tRNA(Val) + 23 L-Aspartyl-tRNA(Asp) + 35 L-Glutamyl-tRNA(Glu) -> 2502 H+ + 2502 Phosphate + 1251 ADP + 1251 GDP + 32 tRNA(Tyr) + 47 tRNA(Ala) + 21 tRNA(Arg) + 26 tRNA(Asn) + 12 tRNA(Cys) + 11 tRNA(Gln) + 40 tRNA(Gly) + 4 tRNA(His) + 45 tRNA(Ile) + 71 tRNA(Leu) + 27 tRNA(Lys) + 23 tRNA(Met) + 36 tRNA(Phe) + 42 tRNA(Pro) + 48 tRNA(Ser) + 32 tRNA(Thr) + 10 tRNA(Trp) + 40 tRNA(Val) + 23 tRNA(Asp) + 35 tRNA (Glu) + PAS_chr1-4_0090_peptide  (cytoplasm)

15355. r_PAS_chr1-4_0093_peptide_translation
   3566 H2O + 1783 ATP + 1783 GTP + 36 L-Tyrosyl-tRNA(Tyr) + 25 L-Alanyl-tRNA(Ala) + 28 L-Arginyl-tRNA(Arg) + 60 L-Asparaginyl-tRNA(Asn) + 7 L-Cysteinyl-tRNA(Cys) + 29 L-Glutaminyl-tRNA(Gln) + 43 Glycyl-tRNA(Gly) + 21 L-Histidyl-tRNA(His) + 75 L-Isoleucyl-tRNA(Ile) + 114 L-Leucyl-tRNA(Leu) + 65 L-Lysine-tRNA (Lys) + 20 L-Methionyl-tRNA (Met) + 58 L-Phenylalanyl-tRNA(Phe) + 23 L-Prolyl-tRNA(Pro) + 72 L-Seryl-tRNA(Ser) + 42 L-Threonyl-tRNA(Thr) + 20 L-Tryptophanyl-tRNA(Trp) + 62 L-Valyl-tRNA(Val) + 45 L-Aspartyl-tRNA(Asp) + 46 L-Glutamyl-tRNA(Glu) -> 3566 H+ + 3566 Phosphate + 1783 ADP + 1783 GDP + 36 tRNA(Tyr) + 25 tRNA(Ala) + 28 tRNA(Arg) + 60 tRNA(Asn) + 7 tRNA(Cys) + 29 tRNA(Gln) + 43 tRNA(Gly) + 21 tRNA(His) + 75 tRNA(Ile) + 114 tRNA(Leu) + 65 tRNA(Lys) + 20 tRNA(Met) + 58 tRNA(Phe) + 23 tRNA(Pro) + 72 tRNA(Ser) + 42 tRNA(Thr) + 20 tRNA(Trp) + 62 tRNA(Val) + 45 tRNA(Asp) + 46 tRNA (Glu) + PAS_chr1-4_0093_peptide  (cytoplasm)

15356. r_PAS_chr1-4_0095_peptide_translation
   2226 H2O + 1113 ATP + 1113 GTP + 16 L-Tyrosyl-tRNA(Tyr) + 39 L-Alanyl-tRNA(Ala) + 34 L-Arginyl-tRNA(Arg) + 16 L-Asparaginyl-tRNA(Asn) + 2 L-Cysteinyl-tRNA(Cys) + 20 L-Glutaminyl-tRNA(Gln) + 31 Glycyl-tRNA(Gly) + 9 L-Histidyl-tRNA(His) + 30 L-Isoleucyl-tRNA(Ile) + 56 L-Leucyl-tRNA(Leu) + 47 L-Lysine-tRNA (Lys) + 11 L-Methionyl-tRNA (Met) + 31 L-Phenylalanyl-tRNA(Phe) + 24 L-Prolyl-tRNA(Pro) + 32 L-Seryl-tRNA(Ser) + 35 L-Threonyl-tRNA(Thr) + L-Tryptophanyl-tRNA(Trp) + 35 L-Valyl-tRNA(Val) + 31 L-Aspartyl-tRNA(Asp) + 56 L-Glutamyl-tRNA(Glu) -> 2226 H+ + 2226 Phosphate + 1113 ADP + 1113 GDP + 16 tRNA(Tyr) + 39 tRNA(Ala) + 34 tRNA(Arg) + 16 tRNA(Asn) + 2 tRNA(Cys) + 20 tRNA(Gln) + 31 tRNA(Gly) + 9 tRNA(His) + 30 tRNA(Ile) + 56 tRNA(Leu) + 47 tRNA(Lys) + 11 tRNA(Met) + 31 tRNA(Phe) + 24 tRNA(Pro) + 32 tRNA(Ser) + 35 tRNA(Thr) + tRNA(Trp) + 35 tRNA(Val) + 31 tRNA(Asp) + 56 tRNA (Glu) + PAS_chr1-4_0095_peptide  (cytoplasm)

15357. r_PAS_chr1-4_0104_peptide_translation
   1810 H2O + 905 ATP + 905 GTP + 17 L-Tyrosyl-tRNA(Tyr) + 25 L-Alanyl-tRNA(Ala) + 25 L-Arginyl-tRNA(Arg) + 37 L-Asparaginyl-tRNA(Asn) + 9 L-Cysteinyl-tRNA(Cys) + 23 L-Glutaminyl-tRNA(Gln) + 17 Glycyl-tRNA(Gly) + 6 L-Histidyl-tRNA(His) + 26 L-Isoleucyl-tRNA(Ile) + 50 L-Leucyl-tRNA(Leu) + 28 L-Lysine-tRNA (Lys) + 9 L-Methionyl-tRNA (Met) + 21 L-Phenylalanyl-tRNA(Phe) + 18 L-Prolyl-tRNA(Pro) + 41 L-Seryl-tRNA(Ser) + 21 L-Threonyl-tRNA(Thr) + 2 L-Tryptophanyl-tRNA(Trp) + 25 L-Valyl-tRNA(Val) + 23 L-Aspartyl-tRNA(Asp) + 29 L-Glutamyl-tRNA(Glu) -> 1810 H+ + 1810 Phosphate + 905 ADP + 905 GDP + 17 tRNA(Tyr) + 25 tRNA(Ala) + 25 tRNA(Arg) + 37 tRNA(Asn) + 9 tRNA(Cys) + 23 tRNA(Gln) + 17 tRNA(Gly) + 6 tRNA(His) + 26 tRNA(Ile) + 50 tRNA(Leu) + 28 tRNA(Lys) + 9 tRNA(Met) + 21 tRNA(Phe) + 18 tRNA(Pro) + 41 tRNA(Ser) + 21 tRNA(Thr) + 2 tRNA(Trp) + 25 tRNA(Val) + 23 tRNA(Asp) + 29 tRNA (Glu) + PAS_chr1-4_0104_peptide  (cytoplasm)

15358. r_PAS_chr1-4_0110_peptide_translation
   378 H2O + 189 ATP + 189 GTP + 3 L-Tyrosyl-tRNA(Tyr) + 4 L-Alanyl-tRNA(Ala) + 5 L-Arginyl-tRNA(Arg) + 3 L-Asparaginyl-tRNA(Asn) + L-Cysteinyl-tRNA(Cys) + 4 L-Glutaminyl-tRNA(Gln) + 2 Glycyl-tRNA(Gly) + 5 L-Histidyl-tRNA(His) + 7 L-Isoleucyl-tRNA(Ile) + 12 L-Leucyl-tRNA(Leu) + 9 L-Lysine-tRNA (Lys) + 4 L-Methionyl-tRNA (Met) + 3 L-Phenylalanyl-tRNA(Phe) + 4 L-Prolyl-tRNA(Pro) + 3 L-Seryl-tRNA(Ser) + 10 L-Threonyl-tRNA(Thr) + 2 L-Tryptophanyl-tRNA(Trp) + 2 L-Valyl-tRNA(Val) + 7 L-Aspartyl-tRNA(Asp) + 4 L-Glutamyl-tRNA(Glu) -> 378 H+ + 378 Phosphate + 189 ADP + 189 GDP + 3 tRNA(Tyr) + 4 tRNA(Ala) + 5 tRNA(Arg) + 3 tRNA(Asn) + tRNA(Cys) + 4 tRNA(Gln) + 2 tRNA(Gly) + 5 tRNA(His) + 7 tRNA(Ile) + 12 tRNA(Leu) + 9 tRNA(Lys) + 4 tRNA(Met) + 3 tRNA(Phe) + 4 tRNA(Pro) + 3 tRNA(Ser) + 10 tRNA(Thr) + 2 tRNA(Trp) + 2 tRNA(Val) + 7 tRNA(Asp) + 4 tRNA (Glu) + PAS_chr1-4_0110_peptide  (cytoplasm)

15359. r_PAS_chr1-4_0124_peptide_translation
   1726 H2O + 863 ATP + 863 GTP + 8 L-Tyrosyl-tRNA(Tyr) + 13 L-Alanyl-tRNA(Ala) + 18 L-Arginyl-tRNA(Arg) + 20 L-Asparaginyl-tRNA(Asn) + 6 L-Cysteinyl-tRNA(Cys) + 13 L-Glutaminyl-tRNA(Gln) + 29 Glycyl-tRNA(Gly) + 20 L-Histidyl-tRNA(His) + 36 L-Isoleucyl-tRNA(Ile) + 41 L-Leucyl-tRNA(Leu) + 26 L-Lysine-tRNA (Lys) + 8 L-Methionyl-tRNA (Met) + 16 L-Phenylalanyl-tRNA(Phe) + 25 L-Prolyl-tRNA(Pro) + 46 L-Seryl-tRNA(Ser) + 32 L-Threonyl-tRNA(Thr) + 4 L-Tryptophanyl-tRNA(Trp) + 33 L-Valyl-tRNA(Val) + 21 L-Aspartyl-tRNA(Asp) + 16 L-Glutamyl-tRNA(Glu) -> 1726 H+ + 1726 Phosphate + 863 ADP + 863 GDP + 8 tRNA(Tyr) + 13 tRNA(Ala) + 18 tRNA(Arg) + 20 tRNA(Asn) + 6 tRNA(Cys) + 13 tRNA(Gln) + 29 tRNA(Gly) + 20 tRNA(His) + 36 tRNA(Ile) + 41 tRNA(Leu) + 26 tRNA(Lys) + 8 tRNA(Met) + 16 tRNA(Phe) + 25 tRNA(Pro) + 46 tRNA(Ser) + 32 tRNA(Thr) + 4 tRNA(Trp) + 33 tRNA(Val) + 21 tRNA(Asp) + 16 tRNA (Glu) + PAS_chr1-4_0124_peptide  (cytoplasm)

15360. r_PAS_chr1-4_0139_peptide_translation
   1614 H2O + 807 ATP + 807 GTP + 10 L-Tyrosyl-tRNA(Tyr) + 24 L-Alanyl-tRNA(Ala) + 18 L-Arginyl-tRNA(Arg) + 15 L-Asparaginyl-tRNA(Asn) + 3 L-Cysteinyl-tRNA(Cys) + 10 L-Glutaminyl-tRNA(Gln) + 32 Glycyl-tRNA(Gly) + 11 L-Histidyl-tRNA(His) + 31 L-Isoleucyl-tRNA(Ile) + 38 L-Leucyl-tRNA(Leu) + 23 L-Lysine-tRNA (Lys) + 5 L-Methionyl-tRNA (Met) + 20 L-Phenylalanyl-tRNA(Phe) + 22 L-Prolyl-tRNA(Pro) + 32 L-Seryl-tRNA(Ser) + 21 L-Threonyl-tRNA(Thr) + 5 L-Tryptophanyl-tRNA(Trp) + 28 L-Valyl-tRNA(Val) + 30 L-Aspartyl-tRNA(Asp) + 25 L-Glutamyl-tRNA(Glu) -> 1614 H+ + 1614 Phosphate + 807 ADP + 807 GDP + 10 tRNA(Tyr) + 24 tRNA(Ala) + 18 tRNA(Arg) + 15 tRNA(Asn) + 3 tRNA(Cys) + 10 tRNA(Gln) + 32 tRNA(Gly) + 11 tRNA(His) + 31 tRNA(Ile) + 38 tRNA(Leu) + 23 tRNA(Lys) + 5 tRNA(Met) + 20 tRNA(Phe) + 22 tRNA(Pro) + 32 tRNA(Ser) + 21 tRNA(Thr) + 5 tRNA(Trp) + 28 tRNA(Val) + 30 tRNA(Asp) + 25 tRNA (Glu) + PAS_chr1-4_0139_peptide  (cytoplasm)

15361. r_PAS_chr1-4_0141_peptide_translation
   2234 H2O + 1117 ATP + 1117 GTP + 17 L-Tyrosyl-tRNA(Tyr) + 38 L-Alanyl-tRNA(Ala) + 14 L-Arginyl-tRNA(Arg) + 23 L-Asparaginyl-tRNA(Asn) + 10 L-Cysteinyl-tRNA(Cys) + 22 L-Glutaminyl-tRNA(Gln) + 36 Glycyl-tRNA(Gly) + 12 L-Histidyl-tRNA(His) + 33 L-Isoleucyl-tRNA(Ile) + 68 L-Leucyl-tRNA(Leu) + 39 L-Lysine-tRNA (Lys) + 12 L-Methionyl-tRNA (Met) + 26 L-Phenylalanyl-tRNA(Phe) + 23 L-Prolyl-tRNA(Pro) + 45 L-Seryl-tRNA(Ser) + 38 L-Threonyl-tRNA(Thr) + 9 L-Tryptophanyl-tRNA(Trp) + 36 L-Valyl-tRNA(Val) + 36 L-Aspartyl-tRNA(Asp) + 21 L-Glutamyl-tRNA(Glu) -> 2234 H+ + 2234 Phosphate + 1117 ADP + 1117 GDP + 17 tRNA(Tyr) + 38 tRNA(Ala) + 14 tRNA(Arg) + 23 tRNA(Asn) + 10 tRNA(Cys) + 22 tRNA(Gln) + 36 tRNA(Gly) + 12 tRNA(His) + 33 tRNA(Ile) + 68 tRNA(Leu) + 39 tRNA(Lys) + 12 tRNA(Met) + 26 tRNA(Phe) + 23 tRNA(Pro) + 45 tRNA(Ser) + 38 tRNA(Thr) + 9 tRNA(Trp) + 36 tRNA(Val) + 36 tRNA(Asp) + 21 tRNA (Glu) + PAS_chr1-4_0141_peptide  (cytoplasm)

15362. r_PAS_chr1-4_0144_peptide_translation
   1274 H2O + 637 ATP + 637 GTP + 16 L-Tyrosyl-tRNA(Tyr) + 17 L-Alanyl-tRNA(Ala) + 10 L-Arginyl-tRNA(Arg) + 15 L-Asparaginyl-tRNA(Asn) + 7 L-Cysteinyl-tRNA(Cys) + 12 L-Glutaminyl-tRNA(Gln) + 24 Glycyl-tRNA(Gly) + 5 L-Histidyl-tRNA(His) + 19 L-Isoleucyl-tRNA(Ile) + 28 L-Leucyl-tRNA(Leu) + 22 L-Lysine-tRNA (Lys) + 10 L-Methionyl-tRNA (Met) + 16 L-Phenylalanyl-tRNA(Phe) + 10 L-Prolyl-tRNA(Pro) + 16 L-Seryl-tRNA(Ser) + 20 L-Threonyl-tRNA(Thr) + 2 L-Tryptophanyl-tRNA(Trp) + 30 L-Valyl-tRNA(Val) + 22 L-Aspartyl-tRNA(Asp) + 17 L-Glutamyl-tRNA(Glu) -> 1274 H+ + 1274 Phosphate + 637 ADP + 637 GDP + 16 tRNA(Tyr) + 17 tRNA(Ala) + 10 tRNA(Arg) + 15 tRNA(Asn) + 7 tRNA(Cys) + 12 tRNA(Gln) + 24 tRNA(Gly) + 5 tRNA(His) + 19 tRNA(Ile) + 28 tRNA(Leu) + 22 tRNA(Lys) + 10 tRNA(Met) + 16 tRNA(Phe) + 10 tRNA(Pro) + 16 tRNA(Ser) + 20 tRNA(Thr) + 2 tRNA(Trp) + 30 tRNA(Val) + 22 tRNA(Asp) + 17 tRNA (Glu) + PAS_chr1-4_0144_peptide  (cytoplasm)

15363. r_PAS_chr1-4_0149_peptide_translation
   1390 H2O + 695 ATP + 695 GTP + 16 L-Tyrosyl-tRNA(Tyr) + 20 L-Alanyl-tRNA(Ala) + 10 L-Arginyl-tRNA(Arg) + 9 L-Asparaginyl-tRNA(Asn) + 8 L-Cysteinyl-tRNA(Cys) + 13 L-Glutaminyl-tRNA(Gln) + 23 Glycyl-tRNA(Gly) + 5 L-Histidyl-tRNA(His) + 36 L-Isoleucyl-tRNA(Ile) + 25 L-Leucyl-tRNA(Leu) + 24 L-Lysine-tRNA (Lys) + 7 L-Methionyl-tRNA (Met) + 19 L-Phenylalanyl-tRNA(Phe) + 13 L-Prolyl-tRNA(Pro) + 41 L-Seryl-tRNA(Ser) + 17 L-Threonyl-tRNA(Thr) + L-Tryptophanyl-tRNA(Trp) + 25 L-Valyl-tRNA(Val) + 14 L-Aspartyl-tRNA(Asp) + 21 L-Glutamyl-tRNA(Glu) -> 1390 H+ + 1390 Phosphate + 695 ADP + 695 GDP + 16 tRNA(Tyr) + 20 tRNA(Ala) + 10 tRNA(Arg) + 9 tRNA(Asn) + 8 tRNA(Cys) + 13 tRNA(Gln) + 23 tRNA(Gly) + 5 tRNA(His) + 36 tRNA(Ile) + 25 tRNA(Leu) + 24 tRNA(Lys) + 7 tRNA(Met) + 19 tRNA(Phe) + 13 tRNA(Pro) + 41 tRNA(Ser) + 17 tRNA(Thr) + tRNA(Trp) + 25 tRNA(Val) + 14 tRNA(Asp) + 21 tRNA (Glu) + PAS_chr1-4_0149_peptide  (cytoplasm)

15364. r_PAS_chr1-4_0150_peptide_translation
   2722 H2O + 1361 ATP + 1361 GTP + 24 L-Tyrosyl-tRNA(Tyr) + 65 L-Alanyl-tRNA(Ala) + 24 L-Arginyl-tRNA(Arg) + 29 L-Asparaginyl-tRNA(Asn) + 2 L-Cysteinyl-tRNA(Cys) + 25 L-Glutaminyl-tRNA(Gln) + 62 Glycyl-tRNA(Gly) + 18 L-Histidyl-tRNA(His) + 37 L-Isoleucyl-tRNA(Ile) + 65 L-Leucyl-tRNA(Leu) + 38 L-Lysine-tRNA (Lys) + 9 L-Methionyl-tRNA (Met) + 31 L-Phenylalanyl-tRNA(Phe) + 39 L-Prolyl-tRNA(Pro) + 47 L-Seryl-tRNA(Ser) + 38 L-Threonyl-tRNA(Thr) + 9 L-Tryptophanyl-tRNA(Trp) + 43 L-Valyl-tRNA(Val) + 36 L-Aspartyl-tRNA(Asp) + 39 L-Glutamyl-tRNA(Glu) -> 2722 H+ + 2722 Phosphate + 1361 ADP + 1361 GDP + 24 tRNA(Tyr) + 65 tRNA(Ala) + 24 tRNA(Arg) + 29 tRNA(Asn) + 2 tRNA(Cys) + 25 tRNA(Gln) + 62 tRNA(Gly) + 18 tRNA(His) + 37 tRNA(Ile) + 65 tRNA(Leu) + 38 tRNA(Lys) + 9 tRNA(Met) + 31 tRNA(Phe) + 39 tRNA(Pro) + 47 tRNA(Ser) + 38 tRNA(Thr) + 9 tRNA(Trp) + 43 tRNA(Val) + 36 tRNA(Asp) + 39 tRNA (Glu) + PAS_chr1-4_0150_peptide  (cytoplasm)

15365. r_PAS_chr1-4_0153_peptide_translation
   5606 H2O + 2803 ATP + 2803 GTP + 51 L-Tyrosyl-tRNA(Tyr) + 92 L-Alanyl-tRNA(Ala) + 65 L-Arginyl-tRNA(Arg) + 61 L-Asparaginyl-tRNA(Asn) + 7 L-Cysteinyl-tRNA(Cys) + 54 L-Glutaminyl-tRNA(Gln) + 91 Glycyl-tRNA(Gly) + 25 L-Histidyl-tRNA(His) + 84 L-Isoleucyl-tRNA(Ile) + 153 L-Leucyl-tRNA(Leu) + 90 L-Lysine-tRNA (Lys) + 17 L-Methionyl-tRNA (Met) + 54 L-Phenylalanyl-tRNA(Phe) + 74 L-Prolyl-tRNA(Pro) + 99 L-Seryl-tRNA(Ser) + 86 L-Threonyl-tRNA(Thr) + 14 L-Tryptophanyl-tRNA(Trp) + 101 L-Valyl-tRNA(Val) + 102 L-Aspartyl-tRNA(Asp) + 81 L-Glutamyl-tRNA(Glu) -> 5606 H+ + 5606 Phosphate + 2803 ADP + 2803 GDP + 51 tRNA(Tyr) + 92 tRNA(Ala) + 65 tRNA(Arg) + 61 tRNA(Asn) + 7 tRNA(Cys) + 54 tRNA(Gln) + 91 tRNA(Gly) + 25 tRNA(His) + 84 tRNA(Ile) + 153 tRNA(Leu) + 90 tRNA(Lys) + 17 tRNA(Met) + 54 tRNA(Phe) + 74 tRNA(Pro) + 99 tRNA(Ser) + 86 tRNA(Thr) + 14 tRNA(Trp) + 101 tRNA(Val) + 102 tRNA(Asp) + 81 tRNA (Glu) + PAS_chr1-4_0153_peptide  (cytoplasm)

15366. r_PAS_chr1-4_0160_peptide_translation
   3378 H2O + 1689 ATP + 1689 GTP + 26 L-Tyrosyl-tRNA(Tyr) + 80 L-Alanyl-tRNA(Ala) + 34 L-Arginyl-tRNA(Arg) + 25 L-Asparaginyl-tRNA(Asn) + 14 L-Cysteinyl-tRNA(Cys) + 36 L-Glutaminyl-tRNA(Gln) + 51 Glycyl-tRNA(Gly) + 13 L-Histidyl-tRNA(His) + 44 L-Isoleucyl-tRNA(Ile) + 82 L-Leucyl-tRNA(Leu) + 54 L-Lysine-tRNA (Lys) + 15 L-Methionyl-tRNA (Met) + 27 L-Phenylalanyl-tRNA(Phe) + 40 L-Prolyl-tRNA(Pro) + 60 L-Seryl-tRNA(Ser) + 52 L-Threonyl-tRNA(Thr) + 3 L-Tryptophanyl-tRNA(Trp) + 75 L-Valyl-tRNA(Val) + 51 L-Aspartyl-tRNA(Asp) + 62 L-Glutamyl-tRNA(Glu) -> 3378 H+ + 3378 Phosphate + 1689 ADP + 1689 GDP + 26 tRNA(Tyr) + 80 tRNA(Ala) + 34 tRNA(Arg) + 25 tRNA(Asn) + 14 tRNA(Cys) + 36 tRNA(Gln) + 51 tRNA(Gly) + 13 tRNA(His) + 44 tRNA(Ile) + 82 tRNA(Leu) + 54 tRNA(Lys) + 15 tRNA(Met) + 27 tRNA(Phe) + 40 tRNA(Pro) + 60 tRNA(Ser) + 52 tRNA(Thr) + 3 tRNA(Trp) + 75 tRNA(Val) + 51 tRNA(Asp) + 62 tRNA (Glu) + PAS_chr1-4_0160_peptide  (cytoplasm)

15367. r_PAS_chr1-4_0181_peptide_translation
   1662 H2O + 831 ATP + 831 GTP + 16 L-Tyrosyl-tRNA(Tyr) + 18 L-Alanyl-tRNA(Ala) + 20 L-Arginyl-tRNA(Arg) + 23 L-Asparaginyl-tRNA(Asn) + 7 L-Cysteinyl-tRNA(Cys) + 17 L-Glutaminyl-tRNA(Gln) + 23 Glycyl-tRNA(Gly) + 18 L-Histidyl-tRNA(His) + 27 L-Isoleucyl-tRNA(Ile) + 34 L-Leucyl-tRNA(Leu) + 28 L-Lysine-tRNA (Lys) + 11 L-Methionyl-tRNA (Met) + 9 L-Phenylalanyl-tRNA(Phe) + 30 L-Prolyl-tRNA(Pro) + 37 L-Seryl-tRNA(Ser) + 15 L-Threonyl-tRNA(Thr) + 3 L-Tryptophanyl-tRNA(Trp) + 29 L-Valyl-tRNA(Val) + 26 L-Aspartyl-tRNA(Asp) + 24 L-Glutamyl-tRNA(Glu) -> 1662 H+ + 1662 Phosphate + 831 ADP + 831 GDP + 16 tRNA(Tyr) + 18 tRNA(Ala) + 20 tRNA(Arg) + 23 tRNA(Asn) + 7 tRNA(Cys) + 17 tRNA(Gln) + 23 tRNA(Gly) + 18 tRNA(His) + 27 tRNA(Ile) + 34 tRNA(Leu) + 28 tRNA(Lys) + 11 tRNA(Met) + 9 tRNA(Phe) + 30 tRNA(Pro) + 37 tRNA(Ser) + 15 tRNA(Thr) + 3 tRNA(Trp) + 29 tRNA(Val) + 26 tRNA(Asp) + 24 tRNA (Glu) + PAS_chr1-4_0181_peptide  (cytoplasm)

15368. r_PAS_chr1-4_0187_peptide_translation
   690 H2O + 345 ATP + 345 GTP + 7 L-Tyrosyl-tRNA(Tyr) + 7 L-Alanyl-tRNA(Ala) + 9 L-Arginyl-tRNA(Arg) + 10 L-Asparaginyl-tRNA(Asn) + 5 L-Glutaminyl-tRNA(Gln) + 11 Glycyl-tRNA(Gly) + 3 L-Histidyl-tRNA(His) + 8 L-Isoleucyl-tRNA(Ile) + 27 L-Leucyl-tRNA(Leu) + 13 L-Lysine-tRNA (Lys) + 6 L-Methionyl-tRNA (Met) + 4 L-Phenylalanyl-tRNA(Phe) + 6 L-Prolyl-tRNA(Pro) + 8 L-Seryl-tRNA(Ser) + 10 L-Threonyl-tRNA(Thr) + 2 L-Tryptophanyl-tRNA(Trp) + 19 L-Valyl-tRNA(Val) + 11 L-Aspartyl-tRNA(Asp) + 6 L-Glutamyl-tRNA(Glu) -> 690 H+ + 690 Phosphate + 345 ADP + 345 GDP + 7 tRNA(Tyr) + 7 tRNA(Ala) + 9 tRNA(Arg) + 10 tRNA(Asn) + 5 tRNA(Gln) + 11 tRNA(Gly) + 3 tRNA(His) + 8 tRNA(Ile) + 27 tRNA(Leu) + 13 tRNA(Lys) + 6 tRNA(Met) + 4 tRNA(Phe) + 6 tRNA(Pro) + 8 tRNA(Ser) + 10 tRNA(Thr) + 2 tRNA(Trp) + 19 tRNA(Val) + 11 tRNA(Asp) + 6 tRNA (Glu) + PAS_chr1-4_0187_peptide  (cytoplasm)

15369. r_PAS_chr1-4_0188_peptide_translation
   1586 H2O + 793 ATP + 793 GTP + 16 L-Tyrosyl-tRNA(Tyr) + 25 L-Alanyl-tRNA(Ala) + 12 L-Arginyl-tRNA(Arg) + 19 L-Asparaginyl-tRNA(Asn) + 2 L-Cysteinyl-tRNA(Cys) + 24 L-Glutaminyl-tRNA(Gln) + 21 Glycyl-tRNA(Gly) + 6 L-Histidyl-tRNA(His) + 26 L-Isoleucyl-tRNA(Ile) + 37 L-Leucyl-tRNA(Leu) + 30 L-Lysine-tRNA (Lys) + 6 L-Methionyl-tRNA (Met) + 21 L-Phenylalanyl-tRNA(Phe) + 19 L-Prolyl-tRNA(Pro) + 24 L-Seryl-tRNA(Ser) + 24 L-Threonyl-tRNA(Thr) + 5 L-Tryptophanyl-tRNA(Trp) + 32 L-Valyl-tRNA(Val) + 14 L-Aspartyl-tRNA(Asp) + 33 L-Glutamyl-tRNA(Glu) -> 1586 H+ + 1586 Phosphate + 793 ADP + 793 GDP + 16 tRNA(Tyr) + 25 tRNA(Ala) + 12 tRNA(Arg) + 19 tRNA(Asn) + 2 tRNA(Cys) + 24 tRNA(Gln) + 21 tRNA(Gly) + 6 tRNA(His) + 26 tRNA(Ile) + 37 tRNA(Leu) + 30 tRNA(Lys) + 6 tRNA(Met) + 21 tRNA(Phe) + 19 tRNA(Pro) + 24 tRNA(Ser) + 24 tRNA(Thr) + 5 tRNA(Trp) + 32 tRNA(Val) + 14 tRNA(Asp) + 33 tRNA (Glu) + PAS_chr1-4_0188_peptide  (cytoplasm)

15370. r_PAS_chr1-4_0194_peptide_translation
   2314 H2O + 1157 ATP + 1157 GTP + 27 L-Tyrosyl-tRNA(Tyr) + 48 L-Alanyl-tRNA(Ala) + 21 L-Arginyl-tRNA(Arg) + 16 L-Asparaginyl-tRNA(Asn) + 10 L-Cysteinyl-tRNA(Cys) + 16 L-Glutaminyl-tRNA(Gln) + 50 Glycyl-tRNA(Gly) + 8 L-Histidyl-tRNA(His) + 49 L-Isoleucyl-tRNA(Ile) + 60 L-Leucyl-tRNA(Leu) + 17 L-Lysine-tRNA (Lys) + 17 L-Methionyl-tRNA (Met) + 44 L-Phenylalanyl-tRNA(Phe) + 34 L-Prolyl-tRNA(Pro) + 46 L-Seryl-tRNA(Ser) + 27 L-Threonyl-tRNA(Thr) + 10 L-Tryptophanyl-tRNA(Trp) + 35 L-Valyl-tRNA(Val) + 18 L-Aspartyl-tRNA(Asp) + 25 L-Glutamyl-tRNA(Glu) -> 2314 H+ + 2314 Phosphate + 1157 ADP + 1157 GDP + 27 tRNA(Tyr) + 48 tRNA(Ala) + 21 tRNA(Arg) + 16 tRNA(Asn) + 10 tRNA(Cys) + 16 tRNA(Gln) + 50 tRNA(Gly) + 8 tRNA(His) + 49 tRNA(Ile) + 60 tRNA(Leu) + 17 tRNA(Lys) + 17 tRNA(Met) + 44 tRNA(Phe) + 34 tRNA(Pro) + 46 tRNA(Ser) + 27 tRNA(Thr) + 10 tRNA(Trp) + 35 tRNA(Val) + 18 tRNA(Asp) + 25 tRNA (Glu) + PAS_chr1-4_0194_peptide  (cytoplasm)

15371. r_PAS_chr1-4_0198_peptide_translation
   1258 H2O + 629 ATP + 629 GTP + 10 L-Tyrosyl-tRNA(Tyr) + 18 L-Alanyl-tRNA(Ala) + 16 L-Arginyl-tRNA(Arg) + 15 L-Asparaginyl-tRNA(Asn) + 3 L-Cysteinyl-tRNA(Cys) + 11 L-Glutaminyl-tRNA(Gln) + 16 Glycyl-tRNA(Gly) + 4 L-Histidyl-tRNA(His) + 17 L-Isoleucyl-tRNA(Ile) + 33 L-Leucyl-tRNA(Leu) + 17 L-Lysine-tRNA (Lys) + 7 L-Methionyl-tRNA (Met) + 12 L-Phenylalanyl-tRNA(Phe) + 12 L-Prolyl-tRNA(Pro) + 25 L-Seryl-tRNA(Ser) + 24 L-Threonyl-tRNA(Thr) + 2 L-Tryptophanyl-tRNA(Trp) + 32 L-Valyl-tRNA(Val) + 14 L-Aspartyl-tRNA(Asp) + 26 L-Glutamyl-tRNA(Glu) -> 1258 H+ + 1258 Phosphate + 629 ADP + 629 GDP + 10 tRNA(Tyr) + 18 tRNA(Ala) + 16 tRNA(Arg) + 15 tRNA(Asn) + 3 tRNA(Cys) + 11 tRNA(Gln) + 16 tRNA(Gly) + 4 tRNA(His) + 17 tRNA(Ile) + 33 tRNA(Leu) + 17 tRNA(Lys) + 7 tRNA(Met) + 12 tRNA(Phe) + 12 tRNA(Pro) + 25 tRNA(Ser) + 24 tRNA(Thr) + 2 tRNA(Trp) + 32 tRNA(Val) + 14 tRNA(Asp) + 26 tRNA (Glu) + PAS_chr1-4_0198_peptide  (cytoplasm)

15372. r_PAS_chr1-4_0207_peptide_translation
   658 H2O + 329 ATP + 329 GTP + 4 L-Tyrosyl-tRNA(Tyr) + 13 L-Alanyl-tRNA(Ala) + 9 L-Arginyl-tRNA(Arg) + 4 L-Asparaginyl-tRNA(Asn) + 2 L-Cysteinyl-tRNA(Cys) + 12 L-Glutaminyl-tRNA(Gln) + 8 Glycyl-tRNA(Gly) + L-Histidyl-tRNA(His) + 8 L-Isoleucyl-tRNA(Ile) + 13 L-Leucyl-tRNA(Leu) + 9 L-Lysine-tRNA (Lys) + 6 L-Methionyl-tRNA (Met) + 7 L-Phenylalanyl-tRNA(Phe) + 11 L-Prolyl-tRNA(Pro) + 12 L-Seryl-tRNA(Ser) + 9 L-Threonyl-tRNA(Thr) + L-Tryptophanyl-tRNA(Trp) + 10 L-Valyl-tRNA(Val) + 8 L-Aspartyl-tRNA(Asp) + 17 L-Glutamyl-tRNA(Glu) -> 658 H+ + 658 Phosphate + 329 ADP + 329 GDP + 4 tRNA(Tyr) + 13 tRNA(Ala) + 9 tRNA(Arg) + 4 tRNA(Asn) + 2 tRNA(Cys) + 12 tRNA(Gln) + 8 tRNA(Gly) + tRNA(His) + 8 tRNA(Ile) + 13 tRNA(Leu) + 9 tRNA(Lys) + 6 tRNA(Met) + 7 tRNA(Phe) + 11 tRNA(Pro) + 12 tRNA(Ser) + 9 tRNA(Thr) + tRNA(Trp) + 10 tRNA(Val) + 8 tRNA(Asp) + 17 tRNA (Glu) + PAS_chr1-4_0207_peptide  (cytoplasm)

15373. r_PAS_chr1-4_0212_peptide_translation
   2042 H2O + 1021 ATP + 1021 GTP + 14 L-Tyrosyl-tRNA(Tyr) + 32 L-Alanyl-tRNA(Ala) + 33 L-Arginyl-tRNA(Arg) + 31 L-Asparaginyl-tRNA(Asn) + 5 L-Cysteinyl-tRNA(Cys) + 19 L-Glutaminyl-tRNA(Gln) + 31 Glycyl-tRNA(Gly) + 11 L-Histidyl-tRNA(His) + 35 L-Isoleucyl-tRNA(Ile) + 30 L-Leucyl-tRNA(Leu) + 43 L-Lysine-tRNA (Lys) + 16 L-Methionyl-tRNA (Met) + 23 L-Phenylalanyl-tRNA(Phe) + 29 L-Prolyl-tRNA(Pro) + 28 L-Seryl-tRNA(Ser) + 25 L-Threonyl-tRNA(Thr) + 5 L-Tryptophanyl-tRNA(Trp) + 24 L-Valyl-tRNA(Val) + 29 L-Aspartyl-tRNA(Asp) + 47 L-Glutamyl-tRNA(Glu) -> 2042 H+ + 2042 Phosphate + 1021 ADP + 1021 GDP + 14 tRNA(Tyr) + 32 tRNA(Ala) + 33 tRNA(Arg) + 31 tRNA(Asn) + 5 tRNA(Cys) + 19 tRNA(Gln) + 31 tRNA(Gly) + 11 tRNA(His) + 35 tRNA(Ile) + 30 tRNA(Leu) + 43 tRNA(Lys) + 16 tRNA(Met) + 23 tRNA(Phe) + 29 tRNA(Pro) + 28 tRNA(Ser) + 25 tRNA(Thr) + 5 tRNA(Trp) + 24 tRNA(Val) + 29 tRNA(Asp) + 47 tRNA (Glu) + PAS_chr1-4_0212_peptide  (cytoplasm)

15374. r_PAS_chr1-4_0215_peptide_translation
   2366 H2O + 1183 ATP + 1183 GTP + 23 L-Tyrosyl-tRNA(Tyr) + 25 L-Alanyl-tRNA(Ala) + 31 L-Arginyl-tRNA(Arg) + 39 L-Asparaginyl-tRNA(Asn) + 5 L-Cysteinyl-tRNA(Cys) + 18 L-Glutaminyl-tRNA(Gln) + 25 Glycyl-tRNA(Gly) + 9 L-Histidyl-tRNA(His) + 44 L-Isoleucyl-tRNA(Ile) + 71 L-Leucyl-tRNA(Leu) + 52 L-Lysine-tRNA (Lys) + 12 L-Methionyl-tRNA (Met) + 22 L-Phenylalanyl-tRNA(Phe) + 21 L-Prolyl-tRNA(Pro) + 47 L-Seryl-tRNA(Ser) + 33 L-Threonyl-tRNA(Thr) + 5 L-Tryptophanyl-tRNA(Trp) + 36 L-Valyl-tRNA(Val) + 40 L-Aspartyl-tRNA(Asp) + 33 L-Glutamyl-tRNA(Glu) -> 2366 H+ + 2366 Phosphate + 1183 ADP + 1183 GDP + 23 tRNA(Tyr) + 25 tRNA(Ala) + 31 tRNA(Arg) + 39 tRNA(Asn) + 5 tRNA(Cys) + 18 tRNA(Gln) + 25 tRNA(Gly) + 9 tRNA(His) + 44 tRNA(Ile) + 71 tRNA(Leu) + 52 tRNA(Lys) + 12 tRNA(Met) + 22 tRNA(Phe) + 21 tRNA(Pro) + 47 tRNA(Ser) + 33 tRNA(Thr) + 5 tRNA(Trp) + 36 tRNA(Val) + 40 tRNA(Asp) + 33 tRNA (Glu) + PAS_chr1-4_0215_peptide  (cytoplasm)

15375. r_PAS_chr1-4_0218_peptide_translation
   1446 H2O + 723 ATP + 723 GTP + 9 L-Tyrosyl-tRNA(Tyr) + 37 L-Alanyl-tRNA(Ala) + 16 L-Arginyl-tRNA(Arg) + 14 L-Asparaginyl-tRNA(Asn) + 4 L-Cysteinyl-tRNA(Cys) + 11 L-Glutaminyl-tRNA(Gln) + 27 Glycyl-tRNA(Gly) + 7 L-Histidyl-tRNA(His) + 21 L-Isoleucyl-tRNA(Ile) + 34 L-Leucyl-tRNA(Leu) + 26 L-Lysine-tRNA (Lys) + 10 L-Methionyl-tRNA (Met) + 7 L-Phenylalanyl-tRNA(Phe) + 14 L-Prolyl-tRNA(Pro) + 25 L-Seryl-tRNA(Ser) + 20 L-Threonyl-tRNA(Thr) + 2 L-Tryptophanyl-tRNA(Trp) + 30 L-Valyl-tRNA(Val) + 26 L-Aspartyl-tRNA(Asp) + 21 L-Glutamyl-tRNA(Glu) -> 1446 H+ + 1446 Phosphate + 723 ADP + 723 GDP + 9 tRNA(Tyr) + 37 tRNA(Ala) + 16 tRNA(Arg) + 14 tRNA(Asn) + 4 tRNA(Cys) + 11 tRNA(Gln) + 27 tRNA(Gly) + 7 tRNA(His) + 21 tRNA(Ile) + 34 tRNA(Leu) + 26 tRNA(Lys) + 10 tRNA(Met) + 7 tRNA(Phe) + 14 tRNA(Pro) + 25 tRNA(Ser) + 20 tRNA(Thr) + 2 tRNA(Trp) + 30 tRNA(Val) + 26 tRNA(Asp) + 21 tRNA (Glu) + PAS_chr1-4_0218_peptide  (cytoplasm)

15376. r_PAS_chr1-4_0222_peptide_translation
   1102 H2O + 551 ATP + 551 GTP + 7 L-Tyrosyl-tRNA(Tyr) + 18 L-Alanyl-tRNA(Ala) + 15 L-Arginyl-tRNA(Arg) + 9 L-Asparaginyl-tRNA(Asn) + 3 L-Cysteinyl-tRNA(Cys) + 17 L-Glutaminyl-tRNA(Gln) + 16 Glycyl-tRNA(Gly) + 6 L-Histidyl-tRNA(His) + 16 L-Isoleucyl-tRNA(Ile) + 30 L-Leucyl-tRNA(Leu) + 22 L-Lysine-tRNA (Lys) + 9 L-Methionyl-tRNA (Met) + 10 L-Phenylalanyl-tRNA(Phe) + 13 L-Prolyl-tRNA(Pro) + 13 L-Seryl-tRNA(Ser) + 10 L-Threonyl-tRNA(Thr) + 4 L-Tryptophanyl-tRNA(Trp) + 20 L-Valyl-tRNA(Val) + 18 L-Aspartyl-tRNA(Asp) + 19 L-Glutamyl-tRNA(Glu) -> 1102 H+ + 1102 Phosphate + 551 ADP + 551 GDP + 7 tRNA(Tyr) + 18 tRNA(Ala) + 15 tRNA(Arg) + 9 tRNA(Asn) + 3 tRNA(Cys) + 17 tRNA(Gln) + 16 tRNA(Gly) + 6 tRNA(His) + 16 tRNA(Ile) + 30 tRNA(Leu) + 22 tRNA(Lys) + 9 tRNA(Met) + 10 tRNA(Phe) + 13 tRNA(Pro) + 13 tRNA(Ser) + 10 tRNA(Thr) + 4 tRNA(Trp) + 20 tRNA(Val) + 18 tRNA(Asp) + 19 tRNA (Glu) + PAS_chr1-4_0222_peptide  (cytoplasm)

15377. r_PAS_chr1-4_0233_peptide_translation
   4406 H2O + 2203 ATP + 2203 GTP + 35 L-Tyrosyl-tRNA(Tyr) + 59 L-Alanyl-tRNA(Ala) + 50 L-Arginyl-tRNA(Arg) + 50 L-Asparaginyl-tRNA(Asn) + 19 L-Cysteinyl-tRNA(Cys) + 49 L-Glutaminyl-tRNA(Gln) + 55 Glycyl-tRNA(Gly) + 22 L-Histidyl-tRNA(His) + 84 L-Isoleucyl-tRNA(Ile) + 125 L-Leucyl-tRNA(Leu) + 58 L-Lysine-tRNA (Lys) + 29 L-Methionyl-tRNA (Met) + 50 L-Phenylalanyl-tRNA(Phe) + 33 L-Prolyl-tRNA(Pro) + 95 L-Seryl-tRNA(Ser) + 72 L-Threonyl-tRNA(Thr) + 13 L-Tryptophanyl-tRNA(Trp) + 81 L-Valyl-tRNA(Val) + 66 L-Aspartyl-tRNA(Asp) + 56 L-Glutamyl-tRNA(Glu) -> 4406 H+ + 4406 Phosphate + 2203 ADP + 2203 GDP + 35 tRNA(Tyr) + 59 tRNA(Ala) + 50 tRNA(Arg) + 50 tRNA(Asn) + 19 tRNA(Cys) + 49 tRNA(Gln) + 55 tRNA(Gly) + 22 tRNA(His) + 84 tRNA(Ile) + 125 tRNA(Leu) + 58 tRNA(Lys) + 29 tRNA(Met) + 50 tRNA(Phe) + 33 tRNA(Pro) + 95 tRNA(Ser) + 72 tRNA(Thr) + 13 tRNA(Trp) + 81 tRNA(Val) + 66 tRNA(Asp) + 56 tRNA (Glu) + PAS_chr1-4_0233_peptide  (cytoplasm)

15378. r_PAS_chr1-4_0234_peptide_translation
   1194 H2O + 597 ATP + 597 GTP + 6 L-Tyrosyl-tRNA(Tyr) + 19 L-Alanyl-tRNA(Ala) + 12 L-Arginyl-tRNA(Arg) + 9 L-Asparaginyl-tRNA(Asn) + 7 L-Cysteinyl-tRNA(Cys) + 11 L-Glutaminyl-tRNA(Gln) + 22 Glycyl-tRNA(Gly) + 3 L-Histidyl-tRNA(His) + 19 L-Isoleucyl-tRNA(Ile) + 38 L-Leucyl-tRNA(Leu) + 23 L-Lysine-tRNA (Lys) + 6 L-Methionyl-tRNA (Met) + 8 L-Phenylalanyl-tRNA(Phe) + 15 L-Prolyl-tRNA(Pro) + 19 L-Seryl-tRNA(Ser) + 14 L-Threonyl-tRNA(Thr) + L-Tryptophanyl-tRNA(Trp) + 24 L-Valyl-tRNA(Val) + 19 L-Aspartyl-tRNA(Asp) + 23 L-Glutamyl-tRNA(Glu) -> 1194 H+ + 1194 Phosphate + 597 ADP + 597 GDP + 6 tRNA(Tyr) + 19 tRNA(Ala) + 12 tRNA(Arg) + 9 tRNA(Asn) + 7 tRNA(Cys) + 11 tRNA(Gln) + 22 tRNA(Gly) + 3 tRNA(His) + 19 tRNA(Ile) + 38 tRNA(Leu) + 23 tRNA(Lys) + 6 tRNA(Met) + 8 tRNA(Phe) + 15 tRNA(Pro) + 19 tRNA(Ser) + 14 tRNA(Thr) + tRNA(Trp) + 24 tRNA(Val) + 19 tRNA(Asp) + 23 tRNA (Glu) + PAS_chr1-4_0234_peptide  (cytoplasm)

15379. r_PAS_chr1-4_0243_peptide_translation
   2226 H2O + 1113 ATP + 1113 GTP + 17 L-Tyrosyl-tRNA(Tyr) + 55 L-Alanyl-tRNA(Ala) + 34 L-Arginyl-tRNA(Arg) + 21 L-Asparaginyl-tRNA(Asn) + 3 L-Cysteinyl-tRNA(Cys) + 15 L-Glutaminyl-tRNA(Gln) + 38 Glycyl-tRNA(Gly) + 16 L-Histidyl-tRNA(His) + 33 L-Isoleucyl-tRNA(Ile) + 50 L-Leucyl-tRNA(Leu) + 31 L-Lysine-tRNA (Lys) + 11 L-Methionyl-tRNA (Met) + 28 L-Phenylalanyl-tRNA(Phe) + 27 L-Prolyl-tRNA(Pro) + 37 L-Seryl-tRNA(Ser) + 26 L-Threonyl-tRNA(Thr) + L-Tryptophanyl-tRNA(Trp) + 49 L-Valyl-tRNA(Val) + 32 L-Aspartyl-tRNA(Asp) + 32 L-Glutamyl-tRNA(Glu) -> 2226 H+ + 2226 Phosphate + 1113 ADP + 1113 GDP + 17 tRNA(Tyr) + 55 tRNA(Ala) + 34 tRNA(Arg) + 21 tRNA(Asn) + 3 tRNA(Cys) + 15 tRNA(Gln) + 38 tRNA(Gly) + 16 tRNA(His) + 33 tRNA(Ile) + 50 tRNA(Leu) + 31 tRNA(Lys) + 11 tRNA(Met) + 28 tRNA(Phe) + 27 tRNA(Pro) + 37 tRNA(Ser) + 26 tRNA(Thr) + tRNA(Trp) + 49 tRNA(Val) + 32 tRNA(Asp) + 32 tRNA (Glu) + PAS_chr1-4_0243_peptide  (cytoplasm)

15380. r_PAS_chr1-4_0247_peptide_translation
   1470 H2O + 735 ATP + 735 GTP + 4 L-Tyrosyl-tRNA(Tyr) + 24 L-Alanyl-tRNA(Ala) + 27 L-Arginyl-tRNA(Arg) + 19 L-Asparaginyl-tRNA(Asn) + 7 L-Cysteinyl-tRNA(Cys) + 5 L-Glutaminyl-tRNA(Gln) + 27 Glycyl-tRNA(Gly) + 7 L-Histidyl-tRNA(His) + 21 L-Isoleucyl-tRNA(Ile) + 35 L-Leucyl-tRNA(Leu) + 27 L-Lysine-tRNA (Lys) + 9 L-Methionyl-tRNA (Met) + 12 L-Phenylalanyl-tRNA(Phe) + 21 L-Prolyl-tRNA(Pro) + 19 L-Seryl-tRNA(Ser) + 21 L-Threonyl-tRNA(Thr) + 4 L-Tryptophanyl-tRNA(Trp) + 31 L-Valyl-tRNA(Val) + 19 L-Aspartyl-tRNA(Asp) + 28 L-Glutamyl-tRNA(Glu) -> 1470 H+ + 1470 Phosphate + 735 ADP + 735 GDP + 4 tRNA(Tyr) + 24 tRNA(Ala) + 27 tRNA(Arg) + 19 tRNA(Asn) + 7 tRNA(Cys) + 5 tRNA(Gln) + 27 tRNA(Gly) + 7 tRNA(His) + 21 tRNA(Ile) + 35 tRNA(Leu) + 27 tRNA(Lys) + 9 tRNA(Met) + 12 tRNA(Phe) + 21 tRNA(Pro) + 19 tRNA(Ser) + 21 tRNA(Thr) + 4 tRNA(Trp) + 31 tRNA(Val) + 19 tRNA(Asp) + 28 tRNA (Glu) + PAS_chr1-4_0247_peptide  (cytoplasm)

15381. r_PAS_chr1-4_0249_peptide_translation
   8866 H2O + 4433 ATP + 4433 GTP + 72 L-Tyrosyl-tRNA(Tyr) + 159 L-Alanyl-tRNA(Ala) + 125 L-Arginyl-tRNA(Arg) + 96 L-Asparaginyl-tRNA(Asn) + 16 L-Cysteinyl-tRNA(Cys) + 72 L-Glutaminyl-tRNA(Gln) + 136 Glycyl-tRNA(Gly) + 48 L-Histidyl-tRNA(His) + 165 L-Isoleucyl-tRNA(Ile) + 202 L-Leucyl-tRNA(Leu) + 131 L-Lysine-tRNA (Lys) + 43 L-Methionyl-tRNA (Met) + 87 L-Phenylalanyl-tRNA(Phe) + 110 L-Prolyl-tRNA(Pro) + 167 L-Seryl-tRNA(Ser) + 112 L-Threonyl-tRNA(Thr) + 24 L-Tryptophanyl-tRNA(Trp) + 164 L-Valyl-tRNA(Val) + 125 L-Aspartyl-tRNA(Asp) + 162 L-Glutamyl-tRNA(Glu) -> 8866 H+ + 8866 Phosphate + 4433 ADP + 4433 GDP + 72 tRNA(Tyr) + 159 tRNA(Ala) + 125 tRNA(Arg) + 96 tRNA(Asn) + 16 tRNA(Cys) + 72 tRNA(Gln) + 136 tRNA(Gly) + 48 tRNA(His) + 165 tRNA(Ile) + 202 tRNA(Leu) + 131 tRNA(Lys) + 43 tRNA(Met) + 87 tRNA(Phe) + 110 tRNA(Pro) + 167 tRNA(Ser) + 112 tRNA(Thr) + 24 tRNA(Trp) + 164 tRNA(Val) + 125 tRNA(Asp) + 162 tRNA (Glu) + PAS_chr1-4_0249_peptide  (cytoplasm)

15382. r_PAS_chr1-4_0253_peptide_translation
   2194 H2O + 1097 ATP + 1097 GTP + 20 L-Tyrosyl-tRNA(Tyr) + 42 L-Alanyl-tRNA(Ala) + 36 L-Arginyl-tRNA(Arg) + 20 L-Asparaginyl-tRNA(Asn) + L-Cysteinyl-tRNA(Cys) + 19 L-Glutaminyl-tRNA(Gln) + 37 Glycyl-tRNA(Gly) + 15 L-Histidyl-tRNA(His) + 33 L-Isoleucyl-tRNA(Ile) + 54 L-Leucyl-tRNA(Leu) + 32 L-Lysine-tRNA (Lys) + 7 L-Methionyl-tRNA (Met) + 20 L-Phenylalanyl-tRNA(Phe) + 31 L-Prolyl-tRNA(Pro) + 30 L-Seryl-tRNA(Ser) + 28 L-Threonyl-tRNA(Thr) + 4 L-Tryptophanyl-tRNA(Trp) + 46 L-Valyl-tRNA(Val) + 39 L-Aspartyl-tRNA(Asp) + 34 L-Glutamyl-tRNA(Glu) -> 2194 H+ + 2194 Phosphate + 1097 ADP + 1097 GDP + 20 tRNA(Tyr) + 42 tRNA(Ala) + 36 tRNA(Arg) + 20 tRNA(Asn) + tRNA(Cys) + 19 tRNA(Gln) + 37 tRNA(Gly) + 15 tRNA(His) + 33 tRNA(Ile) + 54 tRNA(Leu) + 32 tRNA(Lys) + 7 tRNA(Met) + 20 tRNA(Phe) + 31 tRNA(Pro) + 30 tRNA(Ser) + 28 tRNA(Thr) + 4 tRNA(Trp) + 46 tRNA(Val) + 39 tRNA(Asp) + 34 tRNA (Glu) + PAS_chr1-4_0253_peptide  (cytoplasm)

15383. r_PAS_chr1-4_0254_peptide_translation
   1522 H2O + 761 ATP + 761 GTP + 6 L-Tyrosyl-tRNA(Tyr) + 26 L-Alanyl-tRNA(Ala) + 10 L-Arginyl-tRNA(Arg) + 11 L-Asparaginyl-tRNA(Asn) + L-Cysteinyl-tRNA(Cys) + 21 L-Glutaminyl-tRNA(Gln) + 21 Glycyl-tRNA(Gly) + 4 L-Histidyl-tRNA(His) + 21 L-Isoleucyl-tRNA(Ile) + 43 L-Leucyl-tRNA(Leu) + 40 L-Lysine-tRNA (Lys) + 5 L-Methionyl-tRNA (Met) + 11 L-Phenylalanyl-tRNA(Phe) + 25 L-Prolyl-tRNA(Pro) + 36 L-Seryl-tRNA(Ser) + 17 L-Threonyl-tRNA(Thr) + L-Tryptophanyl-tRNA(Trp) + 20 L-Valyl-tRNA(Val) + 21 L-Aspartyl-tRNA(Asp) + 40 L-Glutamyl-tRNA(Glu) -> 1522 H+ + 1522 Phosphate + 761 ADP + 761 GDP + 6 tRNA(Tyr) + 26 tRNA(Ala) + 10 tRNA(Arg) + 11 tRNA(Asn) + tRNA(Cys) + 21 tRNA(Gln) + 21 tRNA(Gly) + 4 tRNA(His) + 21 tRNA(Ile) + 43 tRNA(Leu) + 40 tRNA(Lys) + 5 tRNA(Met) + 11 tRNA(Phe) + 25 tRNA(Pro) + 36 tRNA(Ser) + 17 tRNA(Thr) + tRNA(Trp) + 20 tRNA(Val) + 21 tRNA(Asp) + 40 tRNA (Glu) + PAS_chr1-4_0254_peptide  (cytoplasm)

15384. r_PAS_chr1-4_0264_peptide_translation
   2266 H2O + 1133 ATP + 1133 GTP + 18 L-Tyrosyl-tRNA(Tyr) + 41 L-Alanyl-tRNA(Ala) + 19 L-Arginyl-tRNA(Arg) + 22 L-Asparaginyl-tRNA(Asn) + 5 L-Cysteinyl-tRNA(Cys) + 14 L-Glutaminyl-tRNA(Gln) + 53 Glycyl-tRNA(Gly) + 9 L-Histidyl-tRNA(His) + 39 L-Isoleucyl-tRNA(Ile) + 49 L-Leucyl-tRNA(Leu) + 39 L-Lysine-tRNA (Lys) + 6 L-Methionyl-tRNA (Met) + 35 L-Phenylalanyl-tRNA(Phe) + 28 L-Prolyl-tRNA(Pro) + 45 L-Seryl-tRNA(Ser) + 36 L-Threonyl-tRNA(Thr) + 4 L-Tryptophanyl-tRNA(Trp) + 37 L-Valyl-tRNA(Val) + 36 L-Aspartyl-tRNA(Asp) + 31 L-Glutamyl-tRNA(Glu) -> 2266 H+ + 2266 Phosphate + 1133 ADP + 1133 GDP + 18 tRNA(Tyr) + 41 tRNA(Ala) + 19 tRNA(Arg) + 22 tRNA(Asn) + 5 tRNA(Cys) + 14 tRNA(Gln) + 53 tRNA(Gly) + 9 tRNA(His) + 39 tRNA(Ile) + 49 tRNA(Leu) + 39 tRNA(Lys) + 6 tRNA(Met) + 35 tRNA(Phe) + 28 tRNA(Pro) + 45 tRNA(Ser) + 36 tRNA(Thr) + 4 tRNA(Trp) + 37 tRNA(Val) + 36 tRNA(Asp) + 31 tRNA (Glu) + PAS_chr1-4_0264_peptide  (cytoplasm)

15385. r_PAS_chr1-4_0274_peptide_translation
   606 H2O + 303 ATP + 303 GTP + 7 L-Tyrosyl-tRNA(Tyr) + 10 L-Alanyl-tRNA(Ala) + 17 L-Arginyl-tRNA(Arg) + 9 L-Asparaginyl-tRNA(Asn) + L-Cysteinyl-tRNA(Cys) + 5 L-Glutaminyl-tRNA(Gln) + 11 Glycyl-tRNA(Gly) + 2 L-Histidyl-tRNA(His) + 11 L-Isoleucyl-tRNA(Ile) + 6 L-Leucyl-tRNA(Leu) + 9 L-Lysine-tRNA (Lys) + 6 L-Methionyl-tRNA (Met) + 5 L-Phenylalanyl-tRNA(Phe) + 8 L-Prolyl-tRNA(Pro) + 9 L-Seryl-tRNA(Ser) + 8 L-Threonyl-tRNA(Thr) + 3 L-Tryptophanyl-tRNA(Trp) + 5 L-Valyl-tRNA(Val) + 9 L-Aspartyl-tRNA(Asp) + 10 L-Glutamyl-tRNA(Glu) -> 606 H+ + 606 Phosphate + 303 ADP + 303 GDP + 7 tRNA(Tyr) + 10 tRNA(Ala) + 17 tRNA(Arg) + 9 tRNA(Asn) + tRNA(Cys) + 5 tRNA(Gln) + 11 tRNA(Gly) + 2 tRNA(His) + 11 tRNA(Ile) + 6 tRNA(Leu) + 9 tRNA(Lys) + 6 tRNA(Met) + 5 tRNA(Phe) + 8 tRNA(Pro) + 9 tRNA(Ser) + 8 tRNA(Thr) + 3 tRNA(Trp) + 5 tRNA(Val) + 9 tRNA(Asp) + 10 tRNA (Glu) + PAS_chr1-4_0274_peptide  (cytoplasm)

15386. r_PAS_chr1-4_0287_peptide_translation
   2894 H2O + 1447 ATP + 1447 GTP + 27 L-Tyrosyl-tRNA(Tyr) + 40 L-Alanyl-tRNA(Ala) + 44 L-Arginyl-tRNA(Arg) + 43 L-Asparaginyl-tRNA(Asn) + 17 L-Cysteinyl-tRNA(Cys) + 41 L-Glutaminyl-tRNA(Gln) + 34 Glycyl-tRNA(Gly) + 11 L-Histidyl-tRNA(His) + 43 L-Isoleucyl-tRNA(Ile) + 50 L-Leucyl-tRNA(Leu) + 78 L-Lysine-tRNA (Lys) + 13 L-Methionyl-tRNA (Met) + 18 L-Phenylalanyl-tRNA(Phe) + 22 L-Prolyl-tRNA(Pro) + 56 L-Seryl-tRNA(Ser) + 30 L-Threonyl-tRNA(Thr) + 10 L-Tryptophanyl-tRNA(Trp) + 35 L-Valyl-tRNA(Val) + 41 L-Aspartyl-tRNA(Asp) + 70 L-Glutamyl-tRNA(Glu) -> 2894 H+ + 2894 Phosphate + 1447 ADP + 1447 GDP + 27 tRNA(Tyr) + 40 tRNA(Ala) + 44 tRNA(Arg) + 43 tRNA(Asn) + 17 tRNA(Cys) + 41 tRNA(Gln) + 34 tRNA(Gly) + 11 tRNA(His) + 43 tRNA(Ile) + 50 tRNA(Leu) + 78 tRNA(Lys) + 13 tRNA(Met) + 18 tRNA(Phe) + 22 tRNA(Pro) + 56 tRNA(Ser) + 30 tRNA(Thr) + 10 tRNA(Trp) + 35 tRNA(Val) + 41 tRNA(Asp) + 70 tRNA (Glu) + PAS_chr1-4_0287_peptide  (cytoplasm)

15387. r_PAS_chr1-4_0292_peptide_translation
   1670 H2O + 835 ATP + 835 GTP + 4 L-Tyrosyl-tRNA(Tyr) + 47 L-Alanyl-tRNA(Ala) + 11 L-Arginyl-tRNA(Arg) + 21 L-Asparaginyl-tRNA(Asn) + 9 L-Glutaminyl-tRNA(Gln) + 40 Glycyl-tRNA(Gly) + 6 L-Histidyl-tRNA(His) + 20 L-Isoleucyl-tRNA(Ile) + 43 L-Leucyl-tRNA(Leu) + 40 L-Lysine-tRNA (Lys) + 6 L-Methionyl-tRNA (Met) + 21 L-Phenylalanyl-tRNA(Phe) + 16 L-Prolyl-tRNA(Pro) + 24 L-Seryl-tRNA(Ser) + 16 L-Threonyl-tRNA(Thr) + L-Tryptophanyl-tRNA(Trp) + 42 L-Valyl-tRNA(Val) + 25 L-Aspartyl-tRNA(Asp) + 25 L-Glutamyl-tRNA(Glu) -> 1670 H+ + 1670 Phosphate + 835 ADP + 835 GDP + 4 tRNA(Tyr) + 47 tRNA(Ala) + 11 tRNA(Arg) + 21 tRNA(Asn) + 9 tRNA(Gln) + 40 tRNA(Gly) + 6 tRNA(His) + 20 tRNA(Ile) + 43 tRNA(Leu) + 40 tRNA(Lys) + 6 tRNA(Met) + 21 tRNA(Phe) + 16 tRNA(Pro) + 24 tRNA(Ser) + 16 tRNA(Thr) + tRNA(Trp) + 42 tRNA(Val) + 25 tRNA(Asp) + 25 tRNA (Glu) + PAS_chr1-4_0292_peptide  (cytoplasm)